A KEGG organism pathway
Organism: Escherichia coli K-12 W3110 (Prokaryotes > Bacteria > Enterobacteria > Escherichia)
The steps and any description are KEGG's general ones. This genome's genes are matched to them by orthology.

## Reaction sequence 1
1. L-Glutamate => L-Glutamyl-tRNA(Glu). tRNA(Glu) + L-Glutamate + ATP <=> L-Glutamyl-tRNA(Glu) + Diphosphate + AMP (R05578, EC 6.1.1.17). Catalysed by glutamyl-tRNA synthetase: gltX (JW2395).
2. L-Glutamyl-tRNA(Glu) => (S)-4-Amino-5-oxopentanoate. L-Glutamyl-tRNA(Glu) + NADPH + H+ <=> (S)-4-Amino-5-oxopentanoate + tRNA(Glu) + NADP+ (R04109, EC 1.2.1.70). Catalysed by glutamyl-tRNA reductase: hemA (JW1201).
3. (S)-4-Amino-5-oxopentanoate => 5-Aminolevulinate. 5-Aminolevulinate <=> (S)-4-Amino-5-oxopentanoate (R02272, EC 5.4.3.8). Catalysed by glutamate-1-semialdehyde 2,1-aminomutase: hemL (JW0150).
4. 5-Aminolevulinate => Porphobilinogen. 2 5-Aminolevulinate <=> Porphobilinogen + 2 H2O (R00036, EC 4.2.1.24). Catalysed by porphobilinogen synthase: hemB (JW0361).
5. Porphobilinogen => Hydroxymethylbilane. 4 Porphobilinogen + H2O <=> Hydroxymethylbilane + 4 Ammonia (R00084, EC 2.5.1.61). Catalysed by hydroxymethylbilane synthase: hemC (JW5932).
6. Hydroxymethylbilane => Uroporphyrinogen III. Hydroxymethylbilane <=> Uroporphyrinogen III + H2O (R03165, EC 4.2.1.75). Catalysed by uroporphyrinogen-III synthase: hemD (JW3776).
7. Uroporphyrinogen III => Coproporphyrinogen III. Uroporphyrinogen III <=> Coproporphyrinogen III + 4 CO2 (R03197, EC 4.1.1.37). Catalysed by uroporphyrinogen decarboxylase: hemE (JW3961).
8. Coproporphyrinogen III => Protoporphyrinogen IX. Coproporphyrinogen III + Oxygen <=> Protoporphyrinogen IX + 2 CO2 + 2 H2O (R03220, EC 1.3.3.3). Catalysed by coproporphyrinogen III oxidase: hemF (JW2429). Alternatively: Coproporphyrinogen III + 2 S-Adenosyl-L-methionine <=> Protoporphyrinogen IX + 2 CO2 + 2 L-Methionine + 2 5'-Deoxyadenosine (R06895, EC 1.3.98.3). Catalysed by oxygen-independent coproporphyrinogen III oxidase: hemN (JW3838).
9. Protoporphyrinogen IX => Protoporphyrin. Protoporphyrinogen IX + 3 Quinone <=> Protoporphyrin + 3 Hydroquinone (R09489, EC 1.3.5.3). Catalysed by menaquinone-dependent protoporphyrinogen oxidase: hemG (JW3827).
10. Protoporphyrin => Heme. Protoporphyrin + Fe2+ <=> Heme + 2 H+ (R00310, EC 4.98.1.1). Catalysed by protoporphyrin/coproporphyrin ferrochelatase: hemH (JW0464).

## Reaction sequence 2
1. L-Glutamyl-tRNA(Glu) => (S)-4-Amino-5-oxopentanoate. Reaction R04109 (hemA), as in step 2 of reaction sequence 1.
2. (S)-4-Amino-5-oxopentanoate => 5-Aminolevulinate. Reaction R02272 (hemL), as in step 3 of reaction sequence 1.
3. 5-Aminolevulinate => Porphobilinogen. Reaction R00036 (hemB), as in step 4 of reaction sequence 1.
4. Porphobilinogen => Hydroxymethylbilane. Reaction R00084 (hemC), as in step 5 of reaction sequence 1.
5. Hydroxymethylbilane => Uroporphyrinogen III. Reaction R03165 (hemD), as in step 6 of reaction sequence 1.
6. Uroporphyrinogen III => Precorrin 2. 2 S-Adenosyl-L-methionine + Uroporphyrinogen III <=> 2 S-Adenosyl-L-homocysteine + Precorrin 2 (R03194, EC 2.1.1.107). Catalysed by uroporphyrin-III C-methyltransferase / precorrin-2 dehydrogenase / sirohydrochlorin ferrochelatase: cysG (JW3331); uroporphyrin-III C-methyltransferase: hemX (JW3775).
7. Precorrin 2 => Sirohydrochlorin. Precorrin 2 + NAD+ <=> Sirohydrochlorin + NADH + H+ (R03947, EC 1.3.1.76). Catalysed by uroporphyrin-III C-methyltransferase / precorrin-2 dehydrogenase / sirohydrochlorin ferrochelatase: cysG.
8. Sirohydrochlorin => Siroheme. Siroheme + 2 H+ <=> Fe2+ + Sirohydrochlorin (R02864, EC 4.99.1.4). Catalysed by uroporphyrin-III C-methyltransferase / precorrin-2 dehydrogenase / sirohydrochlorin ferrochelatase: cysG.

## Reaction sequence 3 (genes listed for only part of it)
1. Cob(II)yrinate a,c diamide => Adenosyl cobyrinate a,c diamide. 2 ATP + 2 Cob(II)yrinate a,c diamide + [Reduced NADPH---hemoprotein reductase] <=> 2 Triphosphate + 2 Adenosyl cobyrinate a,c diamide + [Oxidized NADPH---hemoprotein reductase] (R12184, EC 2.5.1.17). Catalysed by cob(I)alamin adenosyltransferase: btuR (JW1262).
2. Adenosyl cobyrinate a,c diamide => Adenosyl cobyrinate hexaamide. Reaction R05225. No gene is listed for this step.
3. Adenosyl cobyrinate hexaamide => Adenosyl cobinamide. Reaction R07302. No gene is listed for this step.
4. Adenosyl cobinamide => Adenosyl cobinamide phosphate. Adenosyl cobinamide + ATP <=> Adenosyl cobinamide phosphate + ADP (R05221, EC 2.7.1.156). Catalysed by adenosylcobinamide kinase / adenosylcobinamide-phosphate guanylyltransferase: cobU (JW1971). Alternatively: Adenosyl cobinamide + GTP <=> Adenosyl cobinamide phosphate + GDP (R06558, EC 2.7.1.156). Catalysed by adenosylcobinamide kinase / adenosylcobinamide-phosphate guanylyltransferase: cobU.
5. Adenosyl cobinamide phosphate => Adenosine-GDP-cobinamide. Adenosyl cobinamide phosphate + GTP <=> Adenosine-GDP-cobinamide + Diphosphate (R05222, EC 2.7.7.62). Catalysed by adenosylcobinamide kinase / adenosylcobinamide-phosphate guanylyltransferase: cobU.
6. New starting compound: Dimethylbenzimidazole => N1-(5-Phospho-alpha-D-ribosyl)-5,6-dimethylbenzimidazole. Nicotinate D-ribonucleotide + Dimethylbenzimidazole <=> Nicotinate + N1-(5-Phospho-alpha-D-ribosyl)-5,6-dimethylbenzimidazole + H+ (R04148, EC 2.4.2.21). Catalysed by nicotinate-nucleotide--dimethylbenzimidazole phosphoribosyltransferase: cobT (JW1969).
7. N1-(5-Phospho-alpha-D-ribosyl)-5,6-dimethylbenzimidazole => alpha-Ribazole. N1-(5-Phospho-alpha-D-ribosyl)-5,6-dimethylbenzimidazole + H2O <=> alpha-Ribazole + Orthophosphate (R04594, EC 3.1.3.73). Catalysed by alpha-ribazole phosphatase: cobC (JW0633).
8. Adenosine-GDP-cobinamide + alpha-Ribazole => Cobamide coenzyme. Cobamide coenzyme + GMP <=> Adenosine-GDP-cobinamide + alpha-Ribazole (R05223, EC 2.7.8.26). Catalysed by adenosylcobinamide-GDP ribazoletransferase: cobS (JW1970).

## Further reactions
Coproporphyrin III => Fe-coproporphyrin III. Fe-coproporphyrin III + 2 H+ <=> Coproporphyrin III + Fe2+ (R11329, EC 4.99.1.9). Catalysed by protoporphyrin/coproporphyrin ferrochelatase: hemH.
Cob(I)yrinate a,c diamide => Adenosyl cobyrinate a,c diamide. Cob(I)yrinate a,c diamide + ATP <=> Adenosyl cobyrinate a,c diamide + Triphosphate (R05220, EC 2.5.1.17). Catalysed by cob(I)alamin adenosyltransferase: btuR.
Uroporphyrinogen I => Coproporphyrinogen I. Uroporphyrinogen I <=> Coproporphyrinogen I + 4 CO2 (R04972, EC 4.1.1.37). Catalysed by uroporphyrinogen decarboxylase: hemE.
Fe2+ => Fe3+. Oxygen + 4 Fe2+ + 4 H+ <=> 4 Fe3+ + 2 H2O (R00078, EC 1.16.3.1). Catalysed by bacterioferritin: bfr (JW3298).
Bilirubin beta-diglucuronide => D-Urobilinogen. Bilirubin beta-diglucuronide + 2 H2O + 3 Reduced acceptor <=> D-Urobilinogen + 2 D-Glucuronate + 3 Acceptor (R04979, EC 3.2.1.31). Catalysed by beta-glucuronidase: uidA (JW1609).
Heme => Heme O. Heme + H2O + trans,trans-Farnesyl diphosphate <=> Heme O + Diphosphate (R07411, EC 2.5.1.141). Catalysed by heme o synthase: cyoE (JW0418).
Cob(I)alamin => Cobamide coenzyme. ATP + Cob(I)alamin <=> Triphosphate + Cobamide coenzyme (R01492, EC 2.5.1.154, 2.5.1.17). Catalysed by ethanolamine utilization cobalamin adenosyltransferase: eutT (JW2443); cob(I)alamin adenosyltransferase: btuR.
Cobinamide => Adenosyl cobinamide. ATP + Cobinamide <=> Triphosphate + Adenosyl cobinamide (R07268, EC 2.5.1.17). Catalysed by cob(I)alamin adenosyltransferase: btuR.

## Compounds on the reference map, across all species
L-Glutamate; Heme; Glycine; L-Threonine; Cobamide coenzyme; 5-Aminolevulinate; Bilirubin; Biliverdin; Cytochrome c; Cob(II)alamin; Siroheme; Cob(I)alamin; Porphobilinogen; Aquacob(III)alamin; Hydroxymethylbilane; Uroporphyrinogen III; Protoporphyrinogen IX; Hemoglobin; Chlorophyllide; Protoporphyrin; Precorrin 2; Uroporphyrin III; 4,5-Dioxopentanoate; Cyanocobalamin; Protochlorophyllide; L-Glutamyl-tRNA(Glu); Transferrin[Fe(II)]2; Dimethylbenzimidazole; Transferrin[Fe(III)]2; (R)-1-Aminopropan-2-ol; Coproporphyrinogen III; Aminoimidazole ribotide; Magnesium protoporphyrin; (S)-4-Amino-5-oxopentanoate; D-1-Aminopropan-2-ol O-phosphate; Magnesium protoporphyrin monomethyl ester; N1-(5-Phospho-alpha-D-ribosyl)-5,6-dimethylbenzimidazole; Chlorophyll a; Chlorophyll b; Uroporphyrinogen I; Uroporphyrin I; Coproporphyrinogen I; Coproporphyrin I; Coproporphyrin III; Precorrin 3A; Cobyrinate; Cobinamide; alpha-Ribazole; Coenzyme F430; Sirohydrochlorin; Apoferritin; Apotransferrin; Oxyhemoglobin; Myoglobin; Cytochrome a; Catalase; Peroxidase; (3Z)-Phycocyanobilin; Bilirubin beta-diglucuronide; L-Urobilinogen; I-Urobilinogen; D-Urobilinogen; L-Urobilin; Urobilin; D-Urobilin; Pheophytin a; Bacteriopheophytin; (3Z)-Phycoerythrobilin; (3Z)-Phytochromobilin; Precorrin 6Y; Precorrin 6X; Hydrogenobyrinate; Precorrin 3B; Precorrin 4; Precorrin 8X; Precorrin 5; Hydrogenobyrinate a,c diamide; Cob(II)yrinate a,c diamide; Cob(I)yrinate a,c diamide; Adenosyl cobyrinate a,c diamide; Adenosyl cobyrinate hexaamide; Adenosyl cobinamide; Adenosyl cobinamide phosphate; Adenosine-GDP-cobinamide; Bacteriochlorophyll a; Bacteriochlorophyll b; Cobalt-sirohydrochlorin; Cobalt-precorrin 4; Cobalt-precorrin 6; Cobalt-dihydro-precorrin 6; Cobalt-precorrin 8; 15,16-Dihydrobiliverdin; 13(1)-Hydroxy-magnesium-protoporphyrin IX 13-monomethyl ester; 13(1)-Oxo-magnesium-protoporphyrin IX 13-monomethyl ester; Divinylprotochlorophyllide; Divinyl chlorophyllide a; Divinylchlorophyll a; Zn-Bacteriochlorophyll a; L-Threonine O-3-phosphate; Fe2+; Fe3+; Heme A; Heme O; Cobalt-precorrin 5A; Cobalt-precorrin 5B; Cobalt-precorrin 7; 7(1)-Hydroxychlorophyllide a; Chlorophyllide b; Cobalt-factor III; Pheophorbide a; Red chlorophyll catabolite; Pyropheophorbide a; Primary fluorescent chlorophyll catabolite; 7(1)-Hydroxychlorophyll a; 3-Vinylbacteriochlorophyllide a; 3-Hydroxyethylbacteriochlorophyllide a; 3-Hydroxyethylchlorophyllide a; Bacteriochlorophyllide a; Bacteriochlorophyllide b; 8-Ethyl-12-methyl-3-vinylbacteriochlorophyllide d; Bacteriochlorophyllide d; Bacteriochlorophyllide c; Bacteriochlorophyll d; Bacteriochlorophyll c; Ferritin; 5-Oxo-delta-bilirubin; Geranylgeranyl bacteriochlorophyllide a; Fe-coproporphyrin III; 8,12-Diethyl-3-vinylbacteriochlorophyllide d; 12-Ethyl-8-propyl-3-vinylbacteriochlorophyllide d; 12-Ethyl-8-isobutyl-3-vinylbacteriochlorophyllide d; 8-Ethyl-12-methylbacteriochlorophyllide d; 8,12-Diethylbacteriochlorophyllide d; 12-Ethyl-8-propylbacteriochlorophyllide d; 12-Ethyl-8-isobutylbacteriochlorophyllide d; Geranylgeranyl bacteriochlorophyllide b; Nickel-sirohydrochlorin; Nickel-sirohydrochlorin a,c-diamide; 15,17(3)-Seco-F430-17(3)-acid; Bacteriochlorophyllide e; Biliverdin-IX-delta; Biliverdin-IX-beta; 5-Hydroxybenzimidazole; 12,18-Didecarboxysiroheme; Dihydro-heme d1; Heme d1; 5-Methoxybenzimidazole; 5-Methoxy-6-methylbenzimidazole

This pathway is Porphyrin metabolism - Escherichia coli K-12 W3110.
KEGG pathway ecj00860
Class: Metabolism > Metabolism of cofactors and vitamins

Porphyrins are a group of chemical compounds with the backbone ring structure consisting of four linked pyrrole units. Metal complexes of porphyrins, as well as those of corrinoids with the one-carbon shorter ring structure, play important biological roles. They include iron-containing heme, magnesium-containing chlorophyll, nickel-containing coenzyme F430 and cobalt-containing cobamide (such as vitamin B12 coenzyme) as shown in this map.

## Modules complete in this genome
Heme biosynthesis, plants and bacteria, glutamate => heme (M00121)
Siroheme biosynthesis, glutamyl-tRNA => siroheme (M00846)

## Related pathways
Purine metabolism; Alanine, aspartate and glutamate metabolism; Glycine, serine and threonine metabolism; Riboflavin metabolism
